Biosynthesis of nucleotide sugars - Rubrobacter radiotolerans
KEGG pathway rrd01250
Organism: Rubrobacter radiotolerans (Prokaryotes > Bacteria > Actinomycetota > Rubrobacter)
The steps and any description are KEGG's general ones. This genome's genes are matched to them by orthology.
Class: Pathway map

[UDP-MurNAc biosynthesis, Fru-6P => UDP-MurNAc (module M00995, complete in this genome)]
1) D-Fructose 6-phosphate => D-Glucosamine 6-phosphate. L-Glutamine + D-Fructose 6-phosphate <=> L-Glutamate + D-Glucosamine 6-phosphate (R00768, EC 2.6.1.16). Catalysed by glutamine---fructose-6-phosphate transaminase (isomerizing): RradSPS_0674.
2) D-Glucosamine 6-phosphate => alpha-D-Glucosamine 1-phosphate. alpha-D-Glucosamine 1-phosphate <=> D-Glucosamine 6-phosphate (R02060, EC 5.4.2.10). Catalysed by phosphoglucosamine mutase: RradSPS_1906.
3) alpha-D-Glucosamine 1-phosphate => N-Acetyl-alpha-D-glucosamine 1-phosphate. Acetyl-CoA + alpha-D-Glucosamine 1-phosphate <=> CoA + N-Acetyl-alpha-D-glucosamine 1-phosphate (R05332, EC 2.3.1.157). Catalysed by bifunctional UDP-N-acetylglucosamine pyrophosphorylase / glucosamine-1-phosphate N-acetyltransferase: RradSPS_0786.
4) N-Acetyl-alpha-D-glucosamine 1-phosphate => UDP-N-acetyl-alpha-D-glucosamine. UTP + N-Acetyl-alpha-D-glucosamine 1-phosphate <=> Diphosphate + UDP-N-acetyl-alpha-D-glucosamine (R00416, EC 2.7.7.23). Catalysed by bifunctional UDP-N-acetylglucosamine pyrophosphorylase / glucosamine-1-phosphate N-acetyltransferase: RradSPS_0786.
5) UDP-N-acetyl-alpha-D-glucosamine => UDP-N-acetyl-3-(1-carboxyvinyl)-D-glucosamine. Phosphoenolpyruvate + UDP-N-acetyl-alpha-D-glucosamine <=> UDP-N-acetyl-3-(1-carboxyvinyl)-D-glucosamine + Orthophosphate (R00660, EC 2.5.1.7). Catalysed by UDP-N-acetylglucosamine 1-carboxyvinyltransferase: RradSPS_1577.
6) UDP-N-acetyl-3-(1-carboxyvinyl)-D-glucosamine => UDP-N-acetylmuramate. UDP-N-acetylmuramate + NAD+ <=> UDP-N-acetyl-3-(1-carboxyvinyl)-D-glucosamine + NADH + H+ (R03191, EC 1.3.1.98). Catalysed by UDP-N-acetylmuramate dehydrogenase: RradSPS_2449. Alternatively: UDP-N-acetylmuramate + NADP+ <=> UDP-N-acetyl-3-(1-carboxyvinyl)-D-glucosamine + NADPH + H+ (R03192, EC 1.3.1.98). Catalysed by UDP-N-acetylmuramate dehydrogenase: RradSPS_2449.

[dTDP-L-Rha biosynthesis, Glc-1P => dTDP-L-Rha (module M00793, complete in this genome)]
1) D-Glucose 1-phosphate => dTDP-glucose. dTTP + D-Glucose 1-phosphate <=> Diphosphate + dTDP-glucose (R02328, EC 2.7.7.24). Catalysed by glucose-1-phosphate thymidylyltransferase: RradSPS_0230.
2) dTDP-glucose => dTDP-4-oxo-6-deoxy-D-glucose. dTDP-glucose <=> dTDP-4-oxo-6-deoxy-D-glucose + H2O (R06513, EC 4.2.1.46). Catalysed by dTDP-glucose 4,6-dehydratase: RradSPS_0229, RradSPS_0461.
3) dTDP-4-oxo-6-deoxy-D-glucose <=> dTDP-4-dehydro-beta-L-rhamnose (R06514, EC 5.1.3.13). Catalysed by dTDP-4-dehydrorhamnose 3,5-epimerase: RradSPS_0231, RradSPS_2711.
4) dTDP-4-dehydro-beta-L-rhamnose => dTDP-L-rhamnose. dTDP-L-rhamnose + NADP+ <=> dTDP-4-dehydro-beta-L-rhamnose + NADPH + H+ (R02777, EC 1.1.1.133). Catalysed by dTDP-4-dehydrorhamnose reductase: RradSPS_0235.

[GDP-Man biosynthesis, Fru-6P => GDP-Man (module M01000, complete in this genome)]
1) D-Fructose 6-phosphate <=> D-Mannose 6-phosphate. D-Mannose 6-phosphate <=> D-Fructose 6-phosphate (R00772, EC 5.3.1.8). Catalysed by mannose-6-phosphate isomerase: RradSPS_2707.
2) D-Mannose 6-phosphate <=> D-Mannose 1-phosphate (R01818, EC 5.4.2.8). Catalysed by phosphomannomutase: RradSPS_1129; mannose-1-phosphate guanylyltransferase / phosphomannomutase: RradSPS_1443.
3) D-Mannose 1-phosphate => GDP-mannose. GTP + D-Mannose 1-phosphate <=> Diphosphate + GDP-mannose (R00885, EC 2.7.7.13). Catalysed by mannose-1-phosphate guanylyltransferase: RradSPS_1564; mannose-1-phosphate guanylyltransferase / phosphomannomutase: RradSPS_1443.

[UDP-Gal biosynthesis, Gal => UDP-Gal (module M00554, complete in this genome)]
1) alpha-D-Galactose => alpha-D-Galactose 1-phosphate. ATP + alpha-D-Galactose <=> ADP + alpha-D-Galactose 1-phosphate (R01092, EC 2.7.1.6). Catalysed by galactokinase: RradSPS_1818.
2) alpha-D-Galactose 1-phosphate => UDP-alpha-D-galactose. UDP-glucose + alpha-D-Galactose 1-phosphate <=> D-Glucose 1-phosphate + UDP-alpha-D-galactose (R00955, EC 2.7.7.12). Catalysed by UDPglucose--hexose-1-phosphate uridylyltransferase: RradSPS_1820.

[Further reactions]
  alpha-D-Glucose => alpha-D-Glucose 6-phosphate. ATP + alpha-D-Glucose <=> ADP + alpha-D-Glucose 6-phosphate (R01786, EC 2.7.1.2). Catalysed by glucokinase: RradSPS_0182, RradSPS_0781, RradSPS_3047.
  alpha-D-Glucose => alpha-D-Glucose 6-phosphate. Polyphosphate + alpha-D-Glucose <=> Polyphosphate + alpha-D-Glucose 6-phosphate (R02189, EC 2.7.1.63). Catalysed by polyphosphate glucokinase: RradSPS_1162.
  UDP-glucose => UDP-glucuronate. UDP-glucose + H2O + 2 NAD+ <=> UDP-glucuronate + 2 NADH + 2 H+ (R00286, EC 1.1.1.22). Catalysed by UDPglucose 6-dehydrogenase: RradSPS_0460.
  UDP-glucose <=> UDP-alpha-D-galactose (R00291, EC 5.1.3.2). Catalysed by UDP-glucose 4-epimerase: RradSPS_0495, RradSPS_0938, RradSPS_1819, RradSPS_2334.
  alpha-D-Glucose 6-phosphate <=> D-Fructose 6-phosphate (R13199, EC 5.3.1.9). Catalysed by glucose-6-phosphate isomerase: RradSPS_3022.
  UDP-glucose => UDP-6-sulfoquinovose. UDP-glucose + Sulfite <=> UDP-6-sulfoquinovose + H2O (R05775, EC 3.13.1.1). Catalysed by UDP-sulfoquinovose synthase: RradSPS_1272.
  D-Fructose => D-Fructose 6-phosphate. ATP + D-Fructose <=> ADP + D-Fructose 6-phosphate (R00760, EC 2.7.1.4). Catalysed by fructokinase: RradSPS_0531.

[Modules complete in this genome]
  UDP-Gal biosynthesis, Gal => UDP-Gal (M00554)
  dTDP-L-Rha biosynthesis, Glc-1P => dTDP-L-Rha (M00793)
  UDP-GlcNAc biosynthesis, prokaryotes, Fru-6P => UDP-GlcNAc (M00909)
  UDP-MurNAc biosynthesis, Fru-6P => UDP-MurNAc (M00995)
  GDP-Man biosynthesis, Fru-6P => GDP-Man (M01000)
